# Efferocytosis - Klebsiella variicola DX120E
KEGG pathway kvd04148
Organism: Klebsiella variicola DX120E (Prokaryotes > Bacteria > Enterobacteria > Klebsiella)
Projected from a reference pathway through KEGG orthologs, so not all of it need apply to this organism.
Class: Cellular Processes > Transport and catabolism

[Genes]
  KR75_17445: arginase [K01476; EC 3.5.3.1]
  KR75_04540: ornithine decarboxylase [K01581; EC 4.1.1.17]
